Organism: Helicobacter pullorum
Category: Metabolite Pathway / Metabolic
Propagated by homology from SMP0653532

Summary:
The metabolism of 1-Acyl-sn-glycero-3-phosphoethanolamine compounds represents a tightly coordinated sequence of biosynthetic and degradative processes that connect lipid metabolism with central carbon pathways such as glycolysis. The pathway typically begins with the formation of glycerol 3-phosphate, generated through the NADPH-dependent reduction of dihydroxyacetone phosphate (DHAP) by glycerol-3-phosphate dehydrogenase, linking the lipid pathway to glycolytic intermediates. This glycerol 3-phosphate then serves as a foundational scaffold for phospholipid biosynthesis. In the first acylation step, glycerol-3-phosphate acyltransferase transfers an acyl group from a corresponding acyl-CoA (such as lauroyl-, myristoyl-, or palmitoyl-CoA) to the sn-1 position, producing a lysophosphatidic acid (LysoPA) species. A second acyl chain, typically unsaturated, is added at the sn-2 position by 1-acylglycerol-3-phosphate O-acyltransferase, forming a fully acylated phosphatidic acid (PA). This PA is then activated by CDP-diglyceride synthetase using cytidine triphosphate (CTP) to yield CDP-diacylglycerol (CDP-DG), a key intermediate in the biosynthesis of phospholipids. Through the action of phosphatidylserine synthase, L-serine is incorporated to form phosphatidylserine (PS), which is subsequently decarboxylated by phosphatidylserine decarboxylase to produce phosphatidylethanolamine (PE). This PE can then undergo N-acylation of its ethanolamine headgroup, catalyzed by phospholipase A1, which transfers an additional acyl group (often saturated) from an acyl-CoA to form 1-Acyl-sn-glycero-3-phosphoethanolamine (N-acyl-PE). At this point, the N-acyl-PE molecule may function as a membrane-associated signaling or structural lipid. However, it can also be routed back into central metabolism. Glycerophosphoryl diester phosphodiesterase hydrolyzes the compound to yield 1-acyl-sn-glycerol 3-phosphate, ethanolamine, and a proton. The liberated ethanolamine is further catabolized by ethanolamine ammonia-lyase, which converts it into acetaldehyde and ammonia. Acetaldehyde is then oxidized by acetaldehyde dehydrogenase in the presence of NAD⁺ and Coenzyme A to form acetyl-CoA, a core metabolic intermediate that feeds directly into the TCA cycle or glycolysis via the acetyl-CoA.

Pathway: 2-Acyl-sn-glycero-3-phosphoglycerol (N-C14:0) metabolism (SMP0683045)